One subsystem of EMBL GEMs Christensenella massiliensis Marseille P2438, a genome-scale metabolic model of Christensenella massiliensis Marseille P2438: 6 reactions and 1 gene.
The model file names no subsystems; reactions are grouped by the subsystem or pathway that their identifiers have in BiGG, VMH, KEGG or MetaCyc, so a group may be only a fragment of its pathway.

1. 3 Hydroxyacyl ACPCoA Transacylase
   (R)-3-Hydroxydodecanoyl-[acyl-carrier protein] + Coenzyme A ⇌ Acyl carrier protein + (R)-3-Hydroxydodecanoyl-CoA  (cytosol)

2. 3 Hydroxyacyl ACPCoA Transacylase
   (R)-3-Hydroxytetradecanoyl-[acyl-carrier protein] + Coenzyme A ⇌ Acyl carrier protein + (R)-3-hydroxytetradecanoyl-coa  (cytosol)

3. 3 Hydroxyacyl ACPCoA Transacylase
   (R)-3-Hydroxyhexanoyl-[acyl-carrier protein] + Coenzyme A ⇌ Acyl carrier protein + (R)-Hydroxyhexanoyl-CoA  (cytosol)

4. 3R  3 Hydroxyacyl CoANADP oxidoreductase, EC 1.1.1.36
   3-Oxohexanoyl-CoA + H+ + Nicotinamide adenine dinucleotide phosphate - reduced ⇌ Nicotinamide adenine dinucleotide phosphate + (R)-Hydroxyhexanoyl-CoA  (cytosol)
   Genes: WP_079545805.1

5. 3R  3 Hydroxyacyl CoANADP oxidoreductase, EC 1.1.1.36
   3-Oxotetradecanoyl-CoA + H+ + Nicotinamide adenine dinucleotide phosphate - reduced ⇌ Nicotinamide adenine dinucleotide phosphate + (R)-3-hydroxytetradecanoyl-coa  (cytosol)
   Genes: WP_079545805.1

6. R  Hydroxyacyl CoANADP oxidoreductase
   3-Oxododecanoyl-CoA + H+ + Nicotinamide adenine dinucleotide phosphate - reduced ⇌ Nicotinamide adenine dinucleotide phosphate + (R)-3-Hydroxydodecanoyl-CoA  (cytosol)
   Genes: WP_079545805.1

Subsystem: PHAs Metabolism